cholesterol degradation to androstenedione II (cholesterol dehydrogenase) in an organism or community that the file does not name
Subsystem of BL7 (wtscott31/megasphaera-mjr8396c-gem), a genome-scale metabolic model of an organism or community that the file does not name. It holds 41 reactions and 3 genes.

- CoA + 3-Oxoadipyl-CoA → Acetyl-CoA + Succinyl-CoA in the cytosol. Succinyl-CoA:acetyl-CoA C-acyltransferase (EC 2.3.1.16, 2.3.1.9), encoded by APHX01000022_1_45 or APHX01000022_1_46. KEGG R00829; MetaNetX MNXR94967.
- Acetyl-CoA + Propionyl-CoA ⇌ CoA + 2-Methylacetoacetyl-CoA in the cytosol. acetyl-CoA:propanoyl-CoA 2-C-acetyltransferase (EC 2.3.1.16, 2.3.1.9), encoded by APHX01000022_1_45 or APHX01000022_1_46. KEGG R00927; MetaNetX MNXR95195.
- Acetyl-CoA + Butyryl-CoA ⇌ CoA + 3-Oxohexanoyl-CoA in the cytosol. butanoyl-CoA:acetyl-CoA C-butanoyltransferase (EC 2.3.1.16, 2.3.1.9), encoded by APHX01000022_1_45 or APHX01000022_1_46. KEGG R01177; MetaNetX MNXR95196.
- NAD + (S)-Hydroxyhexanoyl-CoA ⇌ H+ + NADH + 3-Oxohexanoyl-CoA in the cytosol. (S)-Hydroxyhexanoyl-CoA:NAD+ oxidoreductase (EC 1.1.1.35), encoded by APHX01000071_1_32. KEGG R04748; MetaNetX MNXR100543.
- Acetyl-CoA + Octanoyl-CoA ⇌ CoA + 3-Oxodecanoyl-CoA in the cytosol. Octanoyl-CoA:acetyl-CoA C-acyltransferase (EC 2.3.1.16, 2.3.1.9), encoded by APHX01000022_1_45 or APHX01000022_1_46. KEGG R03778; MetaNetX MNXR95198.
- NAD + (S)-Hydroxydecanoyl-CoA ⇌ H+ + NADH + 3-Oxodecanoyl-CoA in the cytosol. (S)-Hydroxydecanoyl-CoA:NAD+ oxidoreductase (EC 1.1.1.35), encoded by APHX01000071_1_32. KEGG R04743; MetaNetX MNXR100545.
- Acetyl-CoA + Myristoyl-CoA ⇌ CoA + 3-Oxopalmitoyl-CoA in the cytosol. myristoyl-CoA:acetylCoA C-myristoyltransferase (EC 2.3.1.16, 2.3.1.9), encoded by APHX01000022_1_45 or APHX01000022_1_46. KEGG R03991; MetaNetX MNXR95203.
- NAD + (S)-3-Hydroxyhexadecanoyl-CoA ⇌ H+ + NADH + 3-Oxopalmitoyl-CoA in the cytosol. (S)-3-Hydroxyhexadecanoyl-CoA:NAD+ oxidoreductase (EC 1.1.1.35), encoded by APHX01000071_1_32. KEGG R04737; MetaNetX MNXR100548.
- Acetyl-CoA + Decanoyl-CoA ⇌ CoA + 3-Oxododecanoyl-CoA in the cytosol. Decanoyl-CoA:acetyl-CoA C-acyltransferase (EC 2.3.1.16, 2.3.1.9), encoded by APHX01000022_1_45 or APHX01000022_1_46. KEGG R04742; MetaNetX MNXR95200.
- NAD + (S)-3-Hydroxydodecanoyl-CoA ⇌ H+ + NADH + 3-Oxododecanoyl-CoA in the cytosol. (S)-3-Hydroxydodecanoyl-CoA:NAD+ oxidoreductase (EC 1.1.1.35), encoded by APHX01000071_1_32. KEGG R04741; MetaNetX MNXR100546.
- Acetyl-CoA + Hexanoyl-CoA ⇌ CoA + 3-Oxooctanoyl-CoA in the cytosol. Hexanoyl-CoA:acetyl-CoA C-acyltransferase (EC 2.3.1.16, 2.3.1.9), encoded by APHX01000022_1_45 or APHX01000022_1_46. KEGG R04747; MetaNetX MNXR109092.
- NAD + (S)-Hydroxyoctanoyl-CoA ⇌ H+ + NADH + 3-Oxooctanoyl-CoA in the cytosol. (S)-Hydroxyoctanoyl-CoA:NAD+ oxidoreductase (EC 1.1.1.35), encoded by APHX01000071_1_32. KEGG R04745; MetaNetX MNXR100544.
- CoA + Benzoyl acetyl-CoA ⇌ H+ + Acetyl-CoA + Benzoyl-CoA in the cytosol. rxn03796 (EC 2.3.1.16, 2.3.1.9), encoded by APHX01000022_1_45 or APHX01000022_1_46. KEGG R05506; MetaNetX MNXR109642.
- Acetyl-CoA + Acyl-CoA ⇌ CoA + 3-Oxoacyl-CoA in the cytosol. Acyl-CoA:acetyl-CoA C-acyltransferase (EC 2.3.1.16, 2.3.1.9), encoded by APHX01000022_1_45 or APHX01000022_1_46. KEGG R00391; MetaNetX MNXR100928.
- NAD + (S)-3-Hydroxyacyl-CoA ⇌ H+ + NADH + 3-Oxoacyl-CoA in the cytosol. (3S)-3-Hydroxyacyl-CoA:NAD+ oxidoreductase (EC 1.1.1.35), encoded by APHX01000071_1_32. KEGG R01778; MetaNetX MNXR100551.
- Acetyl-CoA + Lauroyl-CoA ⇌ CoA + 3-Oxotetradecanoyl-CoA in the cytosol. Lauroyl-CoA:acetyl-CoA C-acyltransferase (EC 2.3.1.16, 2.3.1.9), encoded by APHX01000022_1_45 or APHX01000022_1_46. KEGG R03858; MetaNetX MNXR95201.
- H+ + NADH + 3-Oxotetradecanoyl-CoA → NAD + (S)-3-Hydroxytetradecanoyl-CoA in the cytosol. (S)-3-Hydroxytetradecanoyl-CoA:NAD+ oxidoreductase (EC 1.1.1.35), encoded by APHX01000071_1_32. KEGG R04739; MetaNetX MNXR100547.
- Acetyl-CoA + OPC6-CoA ⇌ CoA + 3-Oxo-OPC8-CoA in the cytosol. rxn07681 (EC 2.3.1.16, 2.3.1.9), encoded by APHX01000022_1_45 or APHX01000022_1_46. KEGG R07891; MetaNetX MNXR111474.
- NAD + 3-Hydroxy-OPC8-CoA ⇌ H+ + NADH + 3-Oxo-OPC8-CoA in the cytosol. rxn07680 (EC 1.1.1.35), encoded by APHX01000071_1_32. KEGG R07890; MetaNetX MNXR111473.
- Acetyl-CoA + OPC4-CoA ⇌ CoA + 3-Oxo-OPC6-CoA in the cytosol. rxn07685 (EC 2.3.1.16, 2.3.1.9), encoded by APHX01000022_1_45 or APHX01000022_1_46. KEGG R07895; MetaNetX MNXR111478.
- NAD + 3-Hydroxy-OPC6-CoA ⇌ H+ + NADH + 3-Oxo-OPC6-CoA in the cytosol. rxn07684 (EC 1.1.1.35), encoded by APHX01000071_1_32. KEGG R07894; MetaNetX MNXR111477.
- Acetyl-CoA + (+)-7-Isojasmonic acid CoA ⇌ CoA + 3-Oxo-OPC4-CoA in the cytosol. rxn07689 (EC 2.3.1.16, 2.3.1.9), encoded by APHX01000022_1_45 or APHX01000022_1_46. KEGG R07899; MetaNetX MNXR111482.
- NAD + 3-Hydroxy-OPC4-CoA ⇌ H+ + NADH + 3-Oxo-OPC4-CoA in the cytosol. rxn07688 (EC 1.1.1.35), encoded by APHX01000071_1_32. KEGG R07898; MetaNetX MNXR111481.
- Acetyl-CoA + (4Z,7Z,10Z,13Z,16Z,19Z)-Docosahexaenoyl-CoA ⇌ CoA + (6Z,9Z,12Z,15Z,18Z,21Z)-3-Oxotetracosahexa-6,9,12,15,18,21-enoyl-CoA in the cytosol. rxn07727 (EC 2.3.1.16, 2.3.1.9), encoded by APHX01000022_1_45 or APHX01000022_1_46. KEGG R07937; MetaNetX MNXR111520.
- Acetyl-CoA + (4Z,7Z,10Z,13Z,16Z)-Docosapentaenoyl-CoA ⇌ CoA + (6Z,9Z,12Z,15Z,18Z)-3-Oxotetracosapenta-6,9,12,15,18-enoyl-CoA in the cytosol. rxn07743 (EC 2.3.1.16, 2.3.1.9), encoded by APHX01000022_1_45 or APHX01000022_1_46. KEGG R07953; MetaNetX MNXR111536.
- CoA + 7-Methyl-3-oxo-6-octenoyl-CoA ⇌ Acetyl-CoA + 5-Methylhex-4-enoyl-CoA in the cytosol. 7-methyl-3-oxo-6-octenoyl-CoA:acetyl-CoA C-acyltransferase (EC 2.3.1.16, 2.3.1.9), encoded by APHX01000022_1_45 or APHX01000022_1_46. KEGG R08091; MetaNetX MNXR111670.
- CoA + 5-Methyl-3-oxo-4-hexenoyl-CoA ⇌ H+ + Acetyl-CoA + Dimethylacryloyl-CoA in the cytosol. 3-methylcrotonyl-CoA:acetyl-CoA C-acyltransferase (EC 2.3.1.16, 2.3.1.9), encoded by APHX01000022_1_45 or APHX01000022_1_46. KEGG R08095; MetaNetX MNXR111674.
- NAD + (S)-3-Hydroxybutyryl-CoA ⇌ H+ + NADH + Acetoacetyl-CoA in the cytosol. (S)-3-Hydroxybutanoyl-CoA:NAD+ oxidoreductase (EC 1.1.1.35), encoded by APHX01000071_1_32. KEGG R01975; MetaNetX MNXR100541.
- NAD + 3alpha,7alpha,24-Trihydroxy-5beta-cholestanoyl-CoA ⇌ H+ + NADH + 3alpha,7alpha-Dihydroxy-5beta-24-oxocholestanoyl-CoA in the cytosol. 3alpha,7alpha,24-trihydroxy-5beta-cholestanoyl-CoA:NAD+ oxidoreductase (EC 1.1.1.35), encoded by APHX01000071_1_32. KEGG R04810; MetaNetX MNXR109134.
- CoA + 3alpha,7alpha-Dihydroxy-5beta-24-oxocholestanoyl-CoA → Propionyl-CoA + Chenodeoxyglycocholoyl-CoA in the cytosol. acetyl-CoA C-acyltransferase, putative / 3-ketoacyl-CoA thiolase, putative (EC 2.3.1.16, 2.3.1.9), encoded by APHX01000022_1_45 or APHX01000022_1_46.
- Propionyl-CoA + Choloyl-CoA ⇌ CoA + 3alpha,7alpha,12alpha-Trihydroxy-5beta-24-oxocholestanoyl-CoA in the cytosol. 3alpha,7alpha,12alpha-trihydroxy-5beta-cholanoyl-CoA:propanoyl-CoA C-acyltransferase (EC 2.3.1.176), encoded by APHX01000022_1_45. KEGG R03719; MetaNetX MNXR108369.
- NAD + 3alpha,7alpha,12alpha,24-Tetrahydroxy-5beta-cholestanoyl-CoA ⇌ H+ + NADH + 3alpha,7alpha,12alpha-Trihydroxy-5beta-24-oxocholestanoyl-CoA in the cytosol. 3alpha,7alpha,12alpha,24-tetrahydroxy-5beta-cholestanoyl-CoA:NAD+ oxidoreductase (EC 1.1.1.35), encoded by APHX01000071_1_32. KEGG R04812; MetaNetX MNXR109136.
- NAD + (24R,25R)-3alpha,7alpha,12alpha,24-Tetrahydroxy-5beta-cholestan-26- oyl-CoA ⇌ H+ + NADH + 3alpha,7alpha,12alpha-Trihydroxy-5beta-24-oxocholestanoyl-CoA in the cytosol. 3alpha,7alpha,12alpha,24-tetrahydroxy-5beta-cholestanoyl-CoA:NAD+ oxidoreductase (EC 1.1.1.35), encoded by APHX01000071_1_32.
- Propionyl-CoA + 4,8,12-Trimethyltridecanoyl-CoA ⇌ CoA + 3-Oxopristanoyl-CoA in the cytosol. 4,8,12-Trimethyltridecanoyl-CoA:propanoyl-CoA C2-4,8,12-trimethyltridecanoyltransferase (EC 2.3.1.176), encoded by APHX01000022_1_45. KEGG R05330; MetaNetX MNXR109488.
- Propionyl-CoA + Chenodeoxycholoyl-CoA ⇌ CoA + 3alpha,7alpha-Dihydroxy-5beta-24-oxocholestanoyl-CoA in the cytosol. Propanoyl-CoA:acetyl-CoA C-acyltransferase (EC 2.3.1.176), encoded by APHX01000022_1_45. KEGG R04811; MetaNetX MNXR109135.
- NAD + (Hydroxymethylphenyl)succinyl-CoA ⇌ H+ + NADH + Benzoylsuccinyl-CoA in the cytosol. (3S)-3-Hydroxyacyl-CoA:NAD+ oxidoreductase (EC 1.1.1.35), encoded by APHX01000071_1_32. KEGG R05575; MetaNetX MNXR109693.
- H+ + NADH + 3-Oxoadipyl-CoA → NAD + (3S)-3-Hydroxyadipyl-CoA in the cytosol. (S)-3-hydroxyacyl-CoA:NAD+ oxidoreductase (EC 1.1.1.35), encoded by APHX01000071_1_32. KEGG R06941; MetaNetX MNXR100555.
- NAD + 3-Hydroxy-5-methylhex-4-enoyl-CoA ⇌ H+ + NADH + 5-Methyl-3-oxo-4-hexenoyl-CoA in the cytosol. 3-hydroxy-5-methylhex-4-enoyl-CoA:NAD+ oxidoreductase (EC 1.1.1.35), encoded by APHX01000071_1_32. KEGG R08094; MetaNetX MNXR111673.
- NAD + (S)-3-Hydroxyoctadecanoyl-CoA → H+ + NADH + 3-Oxostearoyl-CoA in the cytosol. 3-hydroxyacyl-CoA dehydrogenase (3-oxooctadecanoyl-CoA) (EC 1.1.1.35), encoded by APHX01000071_1_32.
- CoA + 3-Oxostearoyl-CoA → H+ + Acetyl-CoA + Palmitoyl-CoA in the cytosol. 3-ketoacyl-CoA thiolase (EC 2.3.1.16, 2.3.1.9), encoded by APHX01000022_1_45 or APHX01000022_1_46.
- NAD + (2R)-3-hydroxy-2-methylpropanoate ⇌ H+ + NADH + (2S)-2-methyl-3-oxopropanoate in the cytosol. 3-Hydroxy-2-methylpropanoate:NAD+ oxidoreductase (EC 1.1.1.35), encoded by APHX01000071_1_32.

Genes: APHX01000022_1_45, APHX01000022_1_46, APHX01000071_1_32